Genome-scale model of Yarrowia lipolytica W29 (yhong075-sketch/iyali26_gem): Glycosylphosphatidylinositol (GPI)-anchor biosynthesis
Organism: Yarrowia lipolytica
9 reactions and 9 genes.

1. phosphatidylinositol N-acetylglucosaminyltransferase, GPI-anchor assembly, step 1 (R_GPIGNT), EC 2.4.1.198
   UDP-N-acetyl-alpha-D-glucosamine [cytoplasm] + 1-phosphatidyl-1D-myo-inositol [endosomal membrane] + 2 H+_p+1 [cytoplasm] -> UDP [cytoplasm] + 6-(N-acetyl-alpha-D-glucosaminyl)-1-phosphatidyl-1D-myo-inositol [endoplasmic reticulum]

2. GPI-anchor assembly, step 2 (R371), EC 3.5.1.89
   H2O + 6-(N-acetyl-alpha-D-glucosaminyl)-1-phosphatidyl-1D-myo-inositol <-> H+_p+1 + 6-(alpha-D-glucosaminyl)-1-phosphatidyl-1D-myo-inositol + acetate  (endoplasmic reticulum)
   Genes: YALI1_E25932g

3. acylation of GPI inositol at 2 position, GPI-anchor assembly, step 3 (R113), EC 2.3.-.-
   6-(alpha-D-glucosaminyl)-1-phosphatidyl-1D-myo-inositol + palmitoyl-CoA <-> 6-(alpha-D-glucosaminyl)-O-acyl-1-phosphatidyl-1D-myo-inositol + coenzyme A  (endoplasmic reticulum)
   Genes: COBRAProtein101

4. GPI-anchor assembly, step 5 (R372)
   6-(alpha-D-glucosaminyl)-O-acyl-1-phosphatidyl-1D-myo-inositol + dolichyl D-mannosyl phosphate <-> dolichyl phosphate + 6-O-[alpha-D-mannosyl-(1-4)-alpha-D-glucosaminyl]-O-acyl-1-phosphatidyl-1D-myo-inositol  (endoplasmic reticulum)
   Genes: COBRAProtein399 and COBRAProtein400

5. GPI-anchor assembly, step 7 (R374), EC 2.4.1.-
   dolichyl D-mannosyl phosphate + 6-O-{2-O-[(2-aminoethyl)phosphoryl]-alpha-D-mannosyl-(1-4)-alpha-D-glucosaminyl}-O-acyl-1-phosphatidyl-1D-myo-inositol <-> dolichyl phosphate + 6-O-{alpha-D-mannosyl-(1-6)-2-O-[(2-aminoethyl)phosphoryl]-alpha-D-mannosyl-(1-4)-alpha-D-glucosaminyl}-O-acyl-1-phosphatidyl-1D-myo-inositol  (endoplasmic reticulum)
   Genes: COBRAProtein402

6. GPI-anchor assembly, step 8 (R375), EC 2.4.1.-
   dolichyl D-mannosyl phosphate + 6-O-{alpha-D-mannosyl-(1-6)-2-O-[(2-aminoethyl)phosphoryl]-alpha-D-mannosyl-(1-4)-alpha-D-glucosaminyl}-O-acyl-1-phosphatidyl-1D-myo-inositol <-> 6-O-{alpha-D-mannosyl-(1-2)-alpha-D-mannosyl-(1-6)-2-O-[(2-aminoethyl)phosphoryl]-alpha-D-mannosyl-(1-4)-alpha-D-glucosaminyl}-O-acyl-1-phosphatidyl-1D-myo-inositol + dolichyl phosphate  (endoplasmic reticulum)
   Genes: COBRAProtein403

7. GPI-anchor assembly, step 9 (R376)
   phosphatidylethanolamine + 6-O-{alpha-D-mannosyl-(1-2)-alpha-D-mannosyl-(1-6)-2-O-[(2-aminoethyl)phosphoryl]-alpha-D-mannosyl-(1-4)-alpha-D-glucosaminyl}-O-acyl-1-phosphatidyl-1D-myo-inositol <-> 6-[6-(2-aminoethylphosphoryl)-alpha-mannosyl-(1-6)-2-(2-aminoethylphosphoryl)-alpha-mannosyl-(1-6)-alpha-2-(2-aminoethylphosphoryl)mannosyl-(1-4)-alpha-glucosaminyl]-O-acyl-1-phosphatidyl-1D-myo-inositol + diglyceride  (endoplasmic reticulum)
   Genes: COBRAProtein404 or COBRAProtein405

8. GPI-anchor assembly, step 6 (R373), EC 2.-.-.-
   6-O-[alpha-D-mannosyl-(1-4)-alpha-D-glucosaminyl]-O-acyl-1-phosphatidyl-1D-myo-inositol + phosphatidylethanolamine <-> 6-O-{2-O-[(2-aminoethyl)phosphoryl]-alpha-D-mannosyl-(1-4)-alpha-D-glucosaminyl}-O-acyl-1-phosphatidyl-1D-myo-inositol + diglyceride  (endoplasmic reticulum)
   Genes: COBRAProtein401

Boundary reactions, endoplasmic reticulum, leaves the system: 6-[6-(2-aminoethylphosphoryl)-alpha-mannosyl-(1-6)-2-(2-aminoethylphosphoryl)-alpha-mannosyl-(1-6)-alpha-2-(2-aminoethylphosphoryl)mannosyl-(1-4)-alpha-glucosaminyl]-O-acyl-1-phosphatidyl-1D-myo-inositol.

Genes: COBRAProtein101, YALI1_E25932g, COBRAProtein399, COBRAProtein400, COBRAProtein401, COBRAProtein402, COBRAProtein403, COBRAProtein404, COBRAProtein405